P1_F7 (Mvgnu/glyclact): Folate biosynthesis
Organism: an organism or community that the file does not name
3 reactions and 1 gene.
The model file names no subsystems; reactions are grouped by the subsystem or pathway that their identifiers have in BiGG, VMH, KEGG or MetaCyc, so a group may be only a fragment of its pathway.

1. DACL
   4-aminobenzoate-glutamate + H2O + H+ <=> 4-Aminobenzoate + D-Glutamate  (cytosol)

2. Dihydroneopterin aldolase (DHNPA_1)
   Dihydroneopterin => 2 Amino 4 hydroxy 6 hydroxymethyl 7 8 dihydropteridine + Glycolaldehyde  (cytosol)
   Genes: GPOEDKCD_03948

3. 5,6,7,8-Tetrahydrofolate:NADP+ oxidoreductase (THFOR2), EC 1.5.1.3
   Folate + 2 H+ + 2 NADPH => 2 NADP+ + 5,6,7,8-Tetrahydrofolate  (cytosol)